A KEGG organism pathway
Organism: Staphylococcus aureus subsp. aureus Newman (Prokaryotes > Bacteria > Bacilli > Staphylococcus) (part 5 of 6)
Projected from a reference pathway through KEGG orthologs, so not all of it need apply to this organism.

[Further reactions]
* (S)-Methylmalonate semialdehyde <=> Methylmalonate. (S)-Methylmalonate semialdehyde + NAD+ + H2O <=> Methylmalonate + NADH + H+ (R03869, EC 1.2.1.3). Catalysed by aldehyde dehydrogenase (NAD+): aldA, NWMN_2026.
* 2-Methylpropanoyl-CoA <=> [Dihydrolipoyllysine-residue (2-methylpropanoyl)transferase] S-(2-methylpropanoyl)dihydrolipoyllysine. 2-Methylpropanoyl-CoA + Enzyme N6-(dihydrolipoyl)lysine <=> CoA + [Dihydrolipoyllysine-residue (2-methylpropanoyl)transferase] S-(2-methylpropanoyl)dihydrolipoyllysine (R02662, EC 2.3.1.168). Catalysed by 2-oxoisovalerate dehydrogenase E2 component (dihydrolipoyl transacylase): NWMN_1421.
* D-Phenylalanine <=> Phenylpyruvate. D-Phenylalanine + 2-Oxoglutarate <=> Phenylpyruvate + D-Glutamate (R01582, EC 2.6.1.21). Catalysed by D-alanine transaminase: NWMN_1643.
* Itaconate <=> Itaconyl-CoA. ATP + Itaconate + CoA <=> ADP + Orthophosphate + Itaconyl-CoA (R02404, EC 6.2.1.5). Catalysed by succinyl-CoA synthetase alpha subunit: sucD; succinyl-CoA synthetase beta subunit: sucC.
* D-Ribulose 5-phosphate <=> D-Ribitol 5-phosphate. D-Ribitol 5-phosphate + NADP+ <=> D-Ribulose 5-phosphate + NADPH + H+ (R01525, EC 1.1.1.405). Catalysed by ribitol-5-phosphate 2-dehydrogenase (NADP+): NWMN_0186, NWMN_0190.
* D-Ribulose 5-phosphate <=> D-Ribulose. ATP + D-Ribulose <=> ADP + D-Ribulose 5-phosphate (R01526, EC 2.7.1.16). Catalysed by L-ribulokinase: araB (NWMN_0514).
* GTP <=> Guanosine 3'-diphosphate 5'-triphosphate. ATP + GTP <=> AMP + Guanosine 3'-diphosphate 5'-triphosphate (R00429, EC 2.7.6.5). Catalysed by GTP diphosphokinase / guanosine-3',5'-bis(diphosphate) 3'-diphosphatase: relA (NWMN_1536); GTP pyrophosphokinase: NWMN_0876, NWMN_2405.
* Guanosine 3',5'-bis(diphosphate) <=> GDP. Guanosine 3',5'-bis(diphosphate) + H2O <=> GDP + Diphosphate (R00336, EC 3.1.7.2). Catalysed by GTP diphosphokinase / guanosine-3',5'-bis(diphosphate) 3'-diphosphatase: relA.
* GDP <=> GTP. GTP + Pyruvate <=> GDP + Phosphoenolpyruvate (R00430, EC 2.7.1.40). Catalysed by pyruvate kinase: pykA.
* Guanine <=> GMP. GMP + Diphosphate <=> Guanine + 5-Phospho-alpha-D-ribose 1-diphosphate (R01229, EC 2.4.2.22, 2.4.2.8). Catalysed by hypoxanthine phosphoribosyltransferase: hpt (NWMN_0472); xanthine phosphoribosyltransferase: NWMN_0378.
* Xanthine <=> Xanthosine 5'-phosphate. Xanthosine 5'-phosphate + Diphosphate <=> Xanthine + 5-Phospho-alpha-D-ribose 1-diphosphate (R02142, EC 2.4.2.22, 2.4.2.8). Catalysed by hypoxanthine phosphoribosyltransferase: hpt; xanthine phosphoribosyltransferase: NWMN_0378.
* Xanthosine <=> Xanthine. Xanthosine + Orthophosphate <=> Xanthine + alpha-D-Ribose 1-phosphate (R02297, EC 2.4.2.1). Catalysed by purine-nucleoside phosphorylase: pnp, deoD.
* dGTP <=> dGMP. dGTP + H2O <=> dGMP + Diphosphate (R01855, EC 3.6.1.-). Catalysed by XTP/dITP diphosphohydrolase: NWMN_1064.
* Deoxyguanosine <=> dGMP. ATP + Deoxyguanosine <=> ADP + dGMP (R01967, EC 2.7.1.113). Catalysed by deoxyguanosine kinase: NWMN_0519.
* Deoxyguanosine <=> Guanine. Deoxyguanosine + Orthophosphate <=> Guanine + 2-Deoxy-D-ribose 1-phosphate (R01969, EC 2.4.2.1). Catalysed by purine-nucleoside phosphorylase: pnp, deoD.
* GTP <=> dGTP. GTP + Formate <=> dGTP + CO2 + H2O (R11633, EC 1.1.98.6). Catalysed by ribonucleoside-triphosphate reductase (formate): nrdD (NWMN_2515).
* Dihydrofolate <=> Folate. Dihydrofolate + NAD+ <=> Folate + NADH + H+ (R02235, EC 1.5.1.3). Catalysed by dihydrofolate reductase: dfrA.
* Folate <=> Tetrahydrofolate. Tetrahydrofolate + 2 NAD+ <=> Folate + 2 NADH + 2 H+ (R00937, EC 1.5.1.3). Catalysed by dihydrofolate reductase: dfrA.
* Folinic acid <=> 5,10-Methenyltetrahydrofolate. ATP + Folinic acid + H+ <=> ADP + Orthophosphate + 5,10-Methenyltetrahydrofolate (R02301, EC 6.3.3.2). Catalysed by 5-formyltetrahydrofolate cyclo-ligase: NWMN_1453.
* Tetrahydrofolate <=> 10-Formyltetrahydrofolate. L-Methionyl-tRNA + 10-Formyltetrahydrofolate <=> Tetrahydrofolate + N-Formylmethionyl-tRNA (R03940, EC 2.1.2.9). Catalysed by methionyl-tRNA formyltransferase: fmt (NWMN_1126).
* Tetrahydrofolate <=> 5,10-Methenyltetrahydrofolate. 5'-Phosphoribosylglycinamide + 5,10-Methenyltetrahydrofolate + H2O <=> 5'-Phosphoribosyl-N-formylglycinamide + Tetrahydrofolate (R04326, EC 2.1.2.2). Catalysed by phosphoribosylglycinamide formyltransferase 1: purN.
* Folate <=> Tetrahydrofolate. Tetrahydrofolate + 2 NADP+ <=> Folate + 2 NADPH + 2 H+ (R00940, EC 1.5.1.3). Catalysed by dihydrofolate reductase: dfrA.
* Dihydrofolate <=> Folate. Dihydrofolate + NADP+ <=> Folate + NADPH + H+ (R02236, EC 1.5.1.3). Catalysed by dihydrofolate reductase: dfrA.
* P1,P4-Bis(5'-adenosyl)tetraphosphate <=> ADP. P1,P4-Bis(5'-adenosyl)tetraphosphate + H2O <=> 2 ADP (R00125, EC 3.6.1.41). Catalysed by bis(5'-nucleosyl)-tetraphosphatase (symmetrical): NWMN_1495.
* Adenosine <=> Adenine. Adenosine + Orthophosphate <=> Adenine + alpha-D-Ribose 1-phosphate (R01561, EC 2.4.2.1). Catalysed by purine-nucleoside phosphorylase: pnp, deoD; purine-nucleoside/S-methyl-5'-thioadenosine phosphorylase / adenosine deaminase: NWMN_1097.
* AMP <=> Adenine. AMP + Diphosphate <=> Adenine + 5-Phospho-alpha-D-ribose 1-diphosphate (R00190, EC 2.4.2.7). Catalysed by adenine phosphoribosyltransferase: apt (NWMN_1537).
* dATP <=> dADP. dATP + Pyruvate <=> dADP + Phosphoenolpyruvate (R01138, EC 2.7.1.40). Catalysed by pyruvate kinase: pykA.
* dADP <=> dAMP. ATP + dAMP <=> ADP + dADP (R01547, EC 2.7.4.3). Catalysed by adenylate kinase: adk.
* Deoxyadenosine <=> Adenine. Deoxyadenosine + Orthophosphate <=> Adenine + 2-Deoxy-D-ribose 1-phosphate (R02557, EC 2.4.2.1). Catalysed by purine-nucleoside phosphorylase: pnp, deoD.
* dAMP <=> Deoxyadenosine. ATP + Deoxyadenosine <=> ADP + dAMP (R02089, EC 2.7.1.76). Catalysed by deoxyadenosine/deoxycytidine kinase: NWMN_0518.
* ATP <=> dATP. ATP + Formate <=> dATP + CO2 + H2O (R11634, EC 1.1.98.6). Catalysed by ribonucleoside-triphosphate reductase (formate): nrdD.
* Methanesulfonic acid <=> Sulfite. Methanesulfonic acid + Reduced FMN + Oxygen <=> FMN + Sulfite + H2O + Formaldehyde (R10206, EC 1.14.14.34, 1.14.14.5). Catalysed by FMN reductase: NWMN_0332.
* L-Methionine <=> L-Methionine S-oxide. L-Methionine + Thioredoxin disulfide + H2O <=> L-Methionine S-oxide + Thioredoxin (R02025, EC 1.8.4.14). Catalysed by L-methionine (R)-S-oxide reductase: NWMN_1612.
* 1-(5'-Phosphoribosyl)-5-amino-4-imidazolecarboxamide <=> 5-Amino-4-imidazolecarboxyamide. 1-(5'-Phosphoribosyl)-5-amino-4-imidazolecarboxamide + Diphosphate <=> 5-Amino-4-imidazolecarboxyamide + 5-Phospho-alpha-D-ribose 1-diphosphate (R04378, EC 2.4.2.7). Catalysed by adenine phosphoribosyltransferase: apt.
* Hypoxanthine <=> Deoxyinosine. Deoxyinosine + Orthophosphate <=> Hypoxanthine + 2-Deoxy-D-ribose 1-phosphate (R02748, EC 2.4.2.1). Catalysed by purine-nucleoside phosphorylase: pnp, deoD.
* IMP <=> Hypoxanthine. IMP + Diphosphate <=> Hypoxanthine + 5-Phospho-alpha-D-ribose 1-diphosphate (R01132, EC 2.4.2.8). Catalysed by hypoxanthine phosphoribosyltransferase: hpt.
* IMP <=> GMP. IMP + Ammonia + NADP+ <=> GMP + NADPH + H+ (R01134, EC 1.7.1.7). Catalysed by GMP reductase: NWMN_1249.
* Dimethylallyl diphosphate <=> tRNA containing 6-isopentenyladenosine. Dimethylallyl diphosphate + tRNA adenine <=> Diphosphate + tRNA containing 6-isopentenyladenosine (R01122, EC 2.5.1.75). Catalysed by tRNA dimethylallyltransferase: miaA (NWMN_1211).
* 3-Methyl-2-oxobutanoic acid <=> [Dihydrolipoyllysine-residue (2-methylpropanoyl)transferase] S-(2-methylpropanoyl)dihydrolipoyllysine. 3-Methyl-2-oxobutanoic acid + Enzyme N6-(lipoyl)lysine <=> [Dihydrolipoyllysine-residue (2-methylpropanoyl)transferase] S-(2-methylpropanoyl)dihydrolipoyllysine + CO2 (R01701, EC 1.2.4.4). Catalysed by 2-oxoisovalerate dehydrogenase E1 component subunit alpha: NWMN_1423; 2-oxoisovalerate dehydrogenase E1 component subunit beta: NWMN_1422.
* 2-Oxobutanoate <=> Propanoyl-CoA. 2-Oxobutanoate + CoA <=> Propanoyl-CoA + Formate (R06987, EC 2.3.1.54). Catalysed by formate C-acetyltransferase: pflB.
* 2-Oxobutanoate <=> 2-(alpha-Hydroxypropyl)thiamine diphosphate. 2-Oxobutanoate + Thiamin diphosphate <=> 2-(alpha-Hydroxypropyl)thiamine diphosphate + CO2 (R10996, EC 1.2.4.4). Catalysed by 2-oxoisovalerate dehydrogenase E1 component subunit alpha: NWMN_1423; 2-oxoisovalerate dehydrogenase E1 component subunit beta: NWMN_1422.
* 2-(alpha-Hydroxypropyl)thiamine diphosphate <=> Enzyme N6-(S-propyldihydrolipoyl)lysine. 2-(alpha-Hydroxypropyl)thiamine diphosphate + Enzyme N6-(lipoyl)lysine <=> Enzyme N6-(S-propyldihydrolipoyl)lysine + Thiamin diphosphate (R10997, EC 1.2.4.4). Catalysed by 2-oxoisovalerate dehydrogenase E1 component subunit alpha: NWMN_1423; 2-oxoisovalerate dehydrogenase E1 component subunit beta: NWMN_1422.
* (S)-3-Methyl-2-oxopentanoic acid <=> [Dihydrolipoyllysine-residue (2-methylpropanoyl)transferase] S-(2-methylbutanoyl)dihydrolipoyllysine. (S)-3-Methyl-2-oxopentanoic acid + Enzyme N6-(lipoyl)lysine <=> [Dihydrolipoyllysine-residue (2-methylpropanoyl)transferase] S-(2-methylbutanoyl)dihydrolipoyllysine + CO2 (R04225, EC 1.2.4.4). Catalysed by 2-oxoisovalerate dehydrogenase E1 component subunit alpha: NWMN_1423; 2-oxoisovalerate dehydrogenase E1 component subunit beta: NWMN_1422.
* (S)-2-Methylbutanoyl-CoA <=> [Dihydrolipoyllysine-residue (2-methylpropanoyl)transferase] S-(2-methylbutanoyl)dihydrolipoyllysine. (S)-2-Methylbutanoyl-CoA + Enzyme N6-(dihydrolipoyl)lysine <=> CoA + [Dihydrolipoyllysine-residue (2-methylpropanoyl)transferase] S-(2-methylbutanoyl)dihydrolipoyllysine (R03174, EC 2.3.1.168). Catalysed by 2-oxoisovalerate dehydrogenase E2 component (dihydrolipoyl transacylase): NWMN_1421.
* D-Fructose <=> D-Fructose 6-phosphate. ATP + D-Fructose <=> ADP + D-Fructose 6-phosphate (R00760, EC 2.7.1.4). Catalysed by fructokinase: NWMN_1947.
* D-Fructose 1-phosphate <=> Glycerone phosphate. D-Fructose 1-phosphate <=> Glycerone phosphate + D-Glyceraldehyde (R02568, EC 4.1.2.13). Catalysed by fructose-bisphosphate aldolase, class I: NWMN_2503; fructose-bisphosphate aldolase, class II: fbaA.
* D-Fructose 1-phosphate <=> D-Fructose 1,6-bisphosphate. ATP + D-Fructose 1-phosphate <=> ADP + D-Fructose 1,6-bisphosphate (R13203, EC 2.7.1.56). Catalysed by 1-phosphofructokinase: fruB (NWMN_0668).
* D-Mannose <=> D-Mannose 6-phosphate. Protein N(pi)-phospho-L-histidine + D-Mannose <=> Protein histidine + D-Mannose 6-phosphate (R02630, EC 2.7.1.191). Catalysed by mannose PTS system EIIBCA component: NWMN_2540.
* D-Fructose <=> D-Fructose 1-phosphate. Protein N(pi)-phospho-L-histidine + D-Fructose <=> Protein histidine + D-Fructose 1-phosphate (R03232, EC 2.7.1.202). Catalysed by fructose PTS system EIIBC or EIIC component: fruA (NWMN_0669).
* alpha-D-Glucose <=> beta-D-Glucose (R01602, EC 5.1.3.3). Catalysed by aldose 1-epimerase: NWMN_2239.
* beta-D-Glucose <=> beta-D-Glucose 6-phosphate. ATP + beta-D-Glucose <=> ADP + beta-D-Glucose 6-phosphate (R01600, EC 2.7.1.2). Catalysed by glucokinase: glk.
* alpha-D-Glucose 6-phosphate <=> alpha-D-Glucose. Protein N(pi)-phospho-L-histidine + D-Glucose <=> Protein histidine + alpha-D-Glucose 6-phosphate (R02738, EC 2.7.1.199). Catalysed by sugar PTS system EIIA component: NWMN_1333; maltose/glucose PTS system EIICB component: NWMN_0177; glucose PTS system EIICBA or EIICB component: glcA (NWMN_0133), ptsG (NWMN_2437).
* Cytidine <=> Uridine. Cytidine + H2O <=> Uridine + Ammonia (R01878, EC 3.5.4.5). Catalysed by cytidine deaminase: NWMN_1471.
* Uracil <=> Pseudouridine 5'-phosphate. Uracil + D-Ribose 5-phosphate <=> Pseudouridine 5'-phosphate + H2O (R01055, EC 4.2.1.70). Catalysed by pseudouridylate synthase: NWMN_0254.
* Cytidine <=> Cytosine. Cytidine + Orthophosphate <=> Cytosine + alpha-D-Ribose 1-phosphate (R02296, EC 2.4.2.2). Catalysed by pyrimidine-nucleoside phosphorylase: pdp.
* CMP <=> Cytidine. ATP + Cytidine <=> ADP + CMP (R00513, EC 2.7.1.48). Catalysed by uridine kinase: udk (NWMN_1512).
* CMP <=> Cytidine. UTP + Cytidine <=> UDP + CMP (R00516). Catalysed by uridine kinase: udk.
* CMP <=> Cytidine. GTP + Cytidine <=> GDP + CMP (R00517, EC 2.7.1.48). Catalysed by uridine kinase: udk.
* CMP <=> Cytidine. dATP + Cytidine <=> dADP + CMP (R01548). Catalysed by uridine kinase: udk.
* CMP <=> Cytidine. dGTP + Cytidine <=> dGDP + CMP (R02091). Catalysed by uridine kinase: udk.
* CMP <=> Cytidine. dCTP + Cytidine <=> dCDP + CMP (R02371). Catalysed by uridine kinase: udk.
* CMP <=> Cytidine. dUTP + Cytidine <=> dUDP + CMP (R02372). Catalysed by uridine kinase: udk.
* CDP <=> CMP. ATP + CMP <=> ADP + CDP (R00512, EC 2.7.4.25). Catalysed by CMP/dCMP kinase: cmk (NWMN_1386).
* dUDP <=> dUMP. ATP + dUMP <=> ADP + dUDP (R02098, EC 2.7.4.9). Catalysed by dTMP kinase: NWMN_0446.
* dUMP <=> dCMP. dCMP + H2O <=> dUMP + Ammonia (R01663, EC 3.5.4.12). Catalysed by dCMP deaminase: comEB (NWMN_1491).
* dUTP <=> UTP. UTP + Formate <=> dUTP + CO2 + H2O (R11635, EC 1.1.98.6). Catalysed by ribonucleoside-triphosphate reductase (formate): nrdD.
* CTP <=> dCTP. CTP + Formate <=> dCTP + CO2 + H2O (R11636, EC 1.1.98.6). Catalysed by ribonucleoside-triphosphate reductase (formate): nrdD.
* D-Lysine <=> 6-Amino-2-oxohexanoate. D-Lysine + 2-Oxo acid <=> 6-Amino-2-oxohexanoate + D-Amino acid (R02851, EC 2.6.1.21). Catalysed by D-alanine transaminase: NWMN_1643.
* L-Serine <=> Dehydroalanine. L-Serine <=> Dehydroalanine + H2O (R00590, EC 4.3.1.17). Catalysed by L-serine dehydratase: sdhA, sdhB.
* L-Serine <=> 5,10-Methylenetetrahydromethanopterin. L-Serine + 5,6,7,8-Tetrahydromethanopterin <=> 5,10-Methylenetetrahydromethanopterin + Glycine + H2O (R09099, EC 2.1.2.1). Catalysed by glycine hydroxymethyltransferase: glyA.
* Uroporphyrinogen I <=> Coproporphyrinogen I. Uroporphyrinogen I <=> Coproporphyrinogen I + 4 CO2 (R04972, EC 4.1.1.37). Catalysed by uroporphyrinogen decarboxylase: hemE.
* Heme <=> Heme O. Heme + H2O + trans,trans-Farnesyl diphosphate <=> Heme O + Diphosphate (R07411, EC 2.5.1.141). Catalysed by heme o synthase: cyoD (NWMN_0981).
* Heme O <=> Heme A. Heme O + H2O + 2 Acceptor <=> Heme A + 2 Reduced acceptor (R07412, EC 1.17.99.9). Catalysed by heme a synthase: NWMN_0980.
* Hydroxyproline <=> L-1-Pyrroline-3-hydroxy-5-carboxylate. Hydroxyproline + NAD+ <=> L-1-Pyrroline-3-hydroxy-5-carboxylate + NADH + H+ (R03291, EC 1.5.1.2). Catalysed by pyrroline-5-carboxylate reductase: NWMN_1410.
* Hydroxyproline <=> L-1-Pyrroline-3-hydroxy-5-carboxylate. Hydroxyproline + NADP+ <=> L-1-Pyrroline-3-hydroxy-5-carboxylate + NADPH + H+ (R03293, EC 1.5.1.2). Catalysed by pyrroline-5-carboxylate reductase: NWMN_1410.
* alpha-D-Ribose 1-phosphate <=> D-Ribose 5-phosphate (R01057, EC 5.4.2.2, 5.4.2.7). Catalysed by phosphoglucomutase: NWMN_2388; phosphopentomutase: NWMN_0083.
* UMP <=> Uracil. UMP + Diphosphate <=> Uracil + 5-Phospho-alpha-D-ribose 1-diphosphate (R00966, EC 2.4.2.9). Catalysed by uracil phosphoribosyltransferase: upp (NWMN_2016); pyrimidine operon attenuation protein / uracil phosphoribosyltransferase: pryR (NWMN_1109).
* UMP <=> Uridine. UTP + Uridine <=> UDP + UMP (R00967). Catalysed by uridine kinase: udk.
* UMP <=> Uridine. GTP + Uridine <=> GDP + UMP (R00968, EC 2.7.1.48). Catalysed by uridine kinase: udk.
* UMP <=> Uridine. ITP + Uridine <=> IDP + UMP (R00970). Catalysed by uridine kinase: udk.
* UMP <=> Uridine. dGTP + Uridine <=> dGDP + UMP (R01880). Catalysed by uridine kinase: udk.
* UMP <=> Uridine. dTTP + Uridine <=> dTDP + UMP (R02097). Catalysed by uridine kinase: udk.
* UMP <=> Uridine. dCTP + Uridine <=> dCDP + UMP (R02327). Catalysed by uridine kinase: udk.
* UMP <=> Uridine. dUTP + Uridine <=> dUDP + UMP (R02332). Catalysed by uridine kinase: udk.
* Thiamin diphosphate <=> Thiamin monophosphate. Thiamin diphosphate + H2O <=> Thiamin monophosphate + Orthophosphate (R00615, EC 3.6.1.-). Catalysed by ribosome biogenesis GTPase / thiamine phosphate phosphatase: NWMN_1131.
* Thiamin diphosphate <=> Thiamin triphosphate. Thiamin diphosphate + ADP <=> Thiamin triphosphate + AMP (R11319, EC 2.7.4.3). Catalysed by adenylate kinase: adk.
* 1-Phosphatidyl-D-myo-inositol <=> Inositol 1-phosphate. 1-Phosphatidyl-D-myo-inositol + H2O <=> Inositol 1-phosphate + 1,2-Diacyl-sn-glycerol (R03332, EC 3.1.4.3, 4.6.1.13). Catalysed by phospholipase C: NWMN_1926; 1-phosphatidylinositol phosphodiesterase: NWMN_0041.
* Inositol 1-phosphate <=> myo-Inositol. Inositol 1-phosphate + H2O <=> myo-Inositol + Orthophosphate (R01185, EC 3.1.3.25). Catalysed by myo-inositol-1(or 4)-monophosphatase: NWMN_0973, NWMN_2212.
* Links Menaquinol and Menaquinone. 2 Menaquinol + Oxygen + n H+ <=> 2 Menaquinone + 2 H2O + n H+ (R09492, EC 7.1.1.5). Catalysed by cytochrome aa3-600 menaquinol oxidase subunit II: qoxA (NWMN_0930); cytochrome aa3-600 menaquinol oxidase subunit I: qoxB (NWMN_0929); cytochrome aa3-600 menaquinol oxidase subunit III: qoxC (NWMN_0928); cytochrome aa3-600 menaquinol oxidase subunit IV: qoxD (NWMN_0927).
* 2-Polyprenyl-6-methoxy-1,4-benzoquinone <=> 2-Polyprenyl-3-methyl-6-methoxy-1,4-benzoquinone. 2-Polyprenyl-6-methoxy-1,4-benzoquinone + S-Adenosyl-L-methionine <=> 2-Polyprenyl-3-methyl-6-methoxy-1,4-benzoquinone + S-Adenosyl-L-homocysteine (R08774). Catalysed by demethylmenaquinone methyltransferase / 2-methoxy-6-polyprenyl-1,4-benzoquinol methylase: gerCB.
* Links Ubiquinol and Ubiquinone. 2 Ubiquinol + Oxygen + 4 H+ <=> 2 Ubiquinone + 2 H2O + 4 H+ (R11325, EC 7.1.1.7). Catalysed by cytochrome bd ubiquinol oxidase subunit I: cydA (NWMN_0952); cytochrome bd ubiquinol oxidase subunit II: cydB (NWMN_0953).
* L-Homocysteine <=> Hydrogen sulfide. L-Homocysteine + H2O <=> Hydrogen sulfide + Ammonia + 2-Oxobutanoate (R01283, EC 4.4.1.2). Catalysed by cystathionine gamma-lyase / homocysteine desulfhydrase: metB.
* UDP-N-acetylmuramoyl-L-alanyl-gamma-D-glutamyl-meso-2,6-diaminopimelate <=> UDP-N-acetylmuramoyl-L-alanyl-D-glutamyl-6-carboxy-L-lysyl-D-alanyl-D-alanine. ATP + UDP-N-acetylmuramoyl-L-alanyl-gamma-D-glutamyl-meso-2,6-diaminopimelate + D-Alanyl-D-alanine <=> ADP + Orthophosphate + UDP-N-acetylmuramoyl-L-alanyl-D-glutamyl-6-carboxy-L-lysyl-D-alanyl-D-alanine (R04617, EC 6.3.2.10). Catalysed by UDP-N-acetylmuramoyl-tripeptide--D-alanyl-D-alanine ligase: murF (NWMN_1986).
* UDP-N-acetylmuramoyl-L-alanyl-D-glutamyl-6-carboxy-L-lysyl-D-alanyl-D-alanine <=> Undecaprenyl-diphospho-N-acetylmuramoyl-L-alanyl-D-glutamyl-meso-2,6-diaminopimeloyl-D-alanyl-D-alanine. UDP-N-acetylmuramoyl-L-alanyl-D-glutamyl-6-carboxy-L-lysyl-D-alanyl-D-alanine + di-trans,poly-cis-Undecaprenyl phosphate <=> UMP + Undecaprenyl-diphospho-N-acetylmuramoyl-L-alanyl-D-glutamyl-meso-2,6-diaminopimeloyl-D-alanyl-D-alanine (R05630, EC 2.7.8.13). Catalysed by phospho-N-acetylmuramoyl-pentapeptide-transferase: mraY (NWMN_1092).
* Undecaprenyl-diphospho-N-acetylmuramoyl-L-alanyl-D-glutamyl-meso-2,6-diaminopimeloyl-D-alanyl-D-alanine <=> Undecaprenyl-diphospho-N-acetylmuramoyl-(N-acetylglucosamine)-L-alanyl-D-glutamyl-meso-2,6-diaminopimeloyl-D-alanyl-D-alanine. Undecaprenyl-diphospho-N-acetylmuramoyl-L-alanyl-D-glutamyl-meso-2,6-diaminopimeloyl-D-alanyl-D-alanine + UDP-N-acetyl-alpha-D-glucosamine <=> Undecaprenyl-diphospho-N-acetylmuramoyl-(N-acetylglucosamine)-L-alanyl-D-glutamyl-meso-2,6-diaminopimeloyl-D-alanyl-D-alanine + UDP (R05032, EC 2.4.1.227). Catalysed by UDP-N-acetylglucosamine--N-acetylmuramyl-(pentapeptide) pyrophosphoryl-undecaprenol N-acetylglucosamine transferase: murG (NWMN_1330).
* Sucrose <=> D-Glucose + D-Fructose. Sucrose + H2O <=> D-Fructose + D-Glucose (R00801, EC 3.2.1.20, 3.2.1.26). Catalysed by alpha-glucosidase: malA (NWMN_1414); beta-fructofuranosidase: scrB (NWMN_1948).
* alpha,alpha'-Trehalose 6-phosphate <=> D-Glucose. H2O + alpha,alpha'-Trehalose 6-phosphate <=> D-Glucose + D-Glucose 6-phosphate (R00837, EC 3.2.1.93). Catalysed by trehalose-6-phosphate hydrolase: treC (NWMN_0439).
* D-Glucuronolactone <=> D-Glucarate. D-Glucuronolactone + NAD+ + 2 H2O <=> D-Glucarate + NADH + H+ (R02957, EC 1.2.1.3). Catalysed by aldehyde dehydrogenase (NAD+): aldA, NWMN_2026.
* O-Succinyl-L-homoserine <=> 2-Oxobutanoate. O-Succinyl-L-homoserine + H2O <=> 2-Oxobutanoate + Succinate + Ammonia (R00999, EC 2.5.1.48). Catalysed by cystathionine gamma-synthase: NWMN_0351.
* O-Succinyl-L-homoserine <=> L-Homocysteine. O-Succinyl-L-homoserine + Hydrogen sulfide <=> L-Homocysteine + Succinate (R01288, EC 2.5.1.48). Catalysed by cystathionine gamma-synthase: NWMN_0351.
* Indole-3-acetaldehyde <=> Indole-3-acetate. Indole-3-acetaldehyde + NAD+ + H2O <=> Indole-3-acetate + NADH + H+ (R02678, EC 1.2.1.3). Catalysed by aldehyde dehydrogenase (NAD+): aldA, NWMN_2026.
* 3-Hydroxyanthranilate <=> Cinnavalininate. 2 3-Hydroxyanthranilate + 4 Oxygen <=> Cinnavalininate + 2 Superoxide + 2 Hydrogen peroxide + 2 H+ (R02670, EC 1.11.1.6). Catalysed by catalase: katA (NWMN_1246).
* Nicotinate D-ribonucleotide <=> Nicotinate. Nicotinate D-ribonucleotide + Diphosphate + ADP + Orthophosphate <=> Nicotinate + 5-Phospho-alpha-D-ribose 1-diphosphate + ATP + H2O + H+ (R01724, EC 6.3.4.21). Catalysed by nicotinate phosphoribosyltransferase: nadC (NWMN_1851).
* Nicotinate D-ribonucleoside <=> Nicotinate. Nicotinate D-ribonucleoside + Orthophosphate <=> Nicotinate + alpha-D-Ribose 1-phosphate + H+ (R02295, EC 2.4.2.1). Catalysed by purine-nucleoside phosphorylase: pnp, deoD.
* NAD+ <=> NADP+. ATP + NAD+ <=> ADP + NADP+ (R00104, EC 2.7.1.23). Catalysed by NAD+ kinase: NWMN_0877.
* NAD+ <=> Nicotinamide. NAD+ + Histone N6-acetyl-L-lysine + H2O <=> Nicotinamide + Histone-L-lysine + O-Acetyl-ADP-ribose + H+ (R10633, EC 2.3.1.286). Catalysed by NAD-dependent protein deacetylase/lipoamidase: NWMN_2101.
* NAD+ <=> Nicotinamide. NAD+ + Protein N6-acetyl-L-lysine + H2O <=> Nicotinamide + Protein lysine + O-Acetyl-ADP-ribose + H+ (R10634, EC 2.3.1.286). Catalysed by NAD-dependent protein deacetylase/lipoamidase: NWMN_2101.
* dGDP <=> dGTP. dGTP + Pyruvate <=> dGDP + Phosphoenolpyruvate (R01858, EC 2.7.1.40). Catalysed by pyruvate kinase: pykA.
* dGDP <=> dGMP. ATP + dGMP <=> ADP + dGDP (R02090, EC 2.7.4.8). Catalysed by guanylate kinase: gmk.
* dCDP <=> dCMP. ATP + dCMP <=> ADP + dCDP (R01665, EC 2.7.4.25). Catalysed by CMP/dCMP kinase: cmk.
* Links Enzyme N6-(lipoyl)lysine + 4-Methyl-2-oxopentanoate and [Dihydrolipoyllysine-residue (2-methylpropanoyl)transferase] S-(3-methylbutanoyl)dihydrolipoyllysine. 4-Methyl-2-oxopentanoate + Enzyme N6-(lipoyl)lysine <=> [Dihydrolipoyllysine-residue (2-methylpropanoyl)transferase] S-(3-methylbutanoyl)dihydrolipoyllysine + CO2 (R01702, EC 1.2.4.4). Catalysed by 2-oxoisovalerate dehydrogenase E1 component subunit alpha: NWMN_1423; 2-oxoisovalerate dehydrogenase E1 component subunit beta: NWMN_1422.
* L-Alanine <=> Pyruvate. L-Alanine + NAD+ + H2O <=> Pyruvate + Ammonia + NADH + H+ (R00396, EC 1.4.1.1). Catalysed by alanine dehydrogenase: ald (NWMN_1349), ald (NWMN_1603).
* L-Alanine <=> D-Alanine (R00401, EC 5.1.1.1). Catalysed by alanine racemase: alr2 (NWMN_1310), alr (NWMN_1975).
* 2,3-Dihydroxytoluene <=> 2-Hydroxy-6-keto-2,4-heptadienoate. 2,3-Dihydroxytoluene + Oxygen <=> 2-Hydroxy-6-keto-2,4-heptadienoate (R04089, EC 1.13.11.2). Catalysed by catechol 2,3-dioxygenase: NWMN_1105, NWMN_2420.
* Formate <=> CO2. Formate + NAD+ <=> H+ + CO2 + NADH (R00519, EC 1.17.1.9). Catalysed by formate dehydrogenase: NWMN_0121; formate dehydrogenase major subunit: NWMN_2210.
* L-Citrulline <=> L-Arginine. L-Arginine + H2O <=> L-Citrulline + Ammonia (R00552, EC 3.5.3.6). Catalysed by arginine deiminase: arcA (NWMN_2534).
* N(omega)-Hydroxyarginine <=> Nitric oxide. 2 N(omega)-Hydroxyarginine + Reduced flavodoxin + 2 Oxygen <=> 2 L-Citrulline + 2 Nitric oxide + Oxidized flavodoxin + 2 H2O (R11713, EC 1.14.14.47). Catalysed by nitric-oxide synthase, bacterial: NWMN_1852.
* D-Arginine <=> 5-Guanidino-2-oxopentanoate. D-Arginine + 2-Oxo acid <=> 5-Guanidino-2-oxopentanoate + D-Amino acid (R02924, EC 2.6.1.21). Catalysed by D-alanine transaminase: NWMN_1643.
* L-Arginine <=> N(omega)-Hydroxyarginine. 2 L-Arginine + 2 Reduced flavodoxin + 2 Oxygen <=> 2 N(omega)-Hydroxyarginine + 2 Oxidized flavodoxin + 2 H2O (R11712, EC 1.14.14.47). Catalysed by nitric-oxide synthase, bacterial: NWMN_1852.
* L-Citrulline <=> L-Arginine. 2 L-Arginine + 3 Reduced flavodoxin + 4 Oxygen <=> 2 L-Citrulline + 2 Nitric oxide + 3 Oxidized flavodoxin + 4 H2O (R11711, EC 1.14.14.47). Catalysed by nitric-oxide synthase, bacterial: NWMN_1852.
* Indole <=> L-Tryptophan. L-Serine + Indole <=> L-Tryptophan + H2O (R00674, EC 4.2.1.20). Catalysed by tryptophan synthase alpha chain: trpA; tryptophan synthase beta chain: trpB.
* Pyridoxamine phosphate <=> Pyridoxamine. ATP + Pyridoxamine <=> ADP + Pyridoxamine phosphate (R02493, EC 2.7.1.35). Catalysed by pyridoxine kinase: thiD.
* D-Gluconic acid <=> 6-Phospho-D-gluconate. ATP + D-Gluconic acid <=> ADP + 6-Phospho-D-gluconate (R01737, EC 2.7.1.12). Catalysed by gluconokinase: gntK (NWMN_2402).
* O-Phospho-L-serine <=> L-Cysteine. O-Phospho-L-serine + Hydrogen sulfide <=> L-Cysteine + Orthophosphate (R07274, EC 2.5.1.47). Catalysed by cysteine synthase: NWMN_0475.
* Thiamine <=> 5-(2-Hydroxyethyl)-4-methylthiazole + 4-Amino-5-hydroxymethyl-2-methylpyrimidine. Thiamine + H2O <=> 4-Amino-5-hydroxymethyl-2-methylpyrimidine + 5-(2-Hydroxyethyl)-4-methylthiazole + H+ (R02133, EC 3.5.99.2). Catalysed by thiaminase (transcriptional activator TenA): NWMN_1998.
* 4-Amino-5-aminomethyl-2-methylpyrimidine <=> 4-Amino-5-hydroxymethyl-2-methylpyrimidine. 4-Amino-5-aminomethyl-2-methylpyrimidine + H2O <=> 4-Amino-5-hydroxymethyl-2-methylpyrimidine + Ammonia (R09993, EC 3.5.99.2). Catalysed by thiaminase (transcriptional activator TenA): NWMN_1998.
* Thymine <=> Thymidine. Thymidine + Orthophosphate <=> Thymine + 2-Deoxy-D-ribose 1-phosphate (R01570, EC 2.4.2.2). Catalysed by pyrimidine-nucleoside phosphorylase: pdp.
* Thymidine <=> dTMP. ATP + Thymidine <=> ADP + dTMP (R01567, EC 2.7.1.21). Catalysed by thymidine kinase: tdk (NWMN_2023).
* 7,8-Diaminononanoate <=> 8-Amino-7-(carboxyamino)nonanoate. 7,8-Diaminononanoate + CO2 <=> 8-Amino-7-(carboxyamino)nonanoate (R12933, EC 6.3.3.3). Catalysed by dethiobiotin synthetase: bioD.
* 3-Hydroxypimeloyl-CoA <=> 3-Oxopimeloyl-CoA. 3-Hydroxypimeloyl-CoA + NAD+ <=> 3-Oxopimeloyl-CoA + NADH + H+ (R05305, EC 1.1.1.35). Catalysed by 3-hydroxyacyl-CoA dehydrogenase: fadB.
* 3-Oxopimeloyl-CoA <=> Glutaryl-CoA. 3-Oxopimeloyl-CoA + CoA <=> Glutaryl-CoA + Acetyl-CoA (R05586, EC 2.3.1.16). Catalysed by acetyl-CoA acyltransferase: fadA.
* Biotin <=> Biotinyl-5'-AMP. ATP + Biotin <=> Diphosphate + Biotinyl-5'-AMP (R01074, EC 6.3.4.15). Catalysed by BirA family transcriptional regulator, biotin operon repressor / biotin---[acetyl-CoA-carboxylase] ligase: birA (NWMN_1367).
* Biotinyl-5'-AMP <=> Holo-[carboxylase]. Biotinyl-5'-AMP + Apo-[carboxylase] <=> AMP + Holo-[carboxylase] (R05145, EC 6.3.4.15). Catalysed by BirA family transcriptional regulator, biotin operon repressor / biotin---[acetyl-CoA-carboxylase] ligase: birA.
* Urea <=> HCO3-. Urea + 2 H2O <=> HCO3- + 2 Ammonia (R13420, EC 3.5.1.5). Catalysed by urease subunit alpha: ureC (NWMN_2190); urease subunit beta: ureB (NWMN_2189); urease subunit gamma: ureA (NWMN_2188).
* Maltose <=> D-Glucose. Maltose + H2O <=> 2 D-Glucose (R00028, EC 3.2.1.20). Catalysed by alpha-glucosidase: malA.
* Tetrahydrobiopterin <=> 7,8-Dihydrobiopterin. Tetrahydrobiopterin + NADP+ <=> 7,8-Dihydrobiopterin + NADPH + H+ (R11765, EC 1.5.1.3). Catalysed by dihydrofolate reductase: dfrA.
* N-Acetylneuraminate <=> N-Acetyl-D-mannosamine. N-Acetylneuraminate <=> N-Acetyl-D-mannosamine + Pyruvate (R01811, EC 4.1.3.3). Catalysed by N-acetylneuraminate lyase: nanA (NWMN_0257).
* Reduced FMN <=> FMN. Reduced FMN + NADP+ <=> FMN + NADPH + H+ (R05706, EC 1.5.1.38). Catalysed by FMN reductase: NWMN_0332; FMN reductase (NADPH): NWMN_0373.
* L-Ribulose 5-phosphate <=> L-Ribulose. ATP + L-Ribulose <=> ADP + L-Ribulose 5-phosphate (R02439, EC 2.7.1.16). Catalysed by L-ribulokinase: araB.
* Molybdoenzyme molybdenum cofactor <=> Guanylyl molybdenum cofactor. Molybdoenzyme molybdenum cofactor + GTP <=> Guanylyl molybdenum cofactor + Diphosphate (R11581, EC 2.7.7.77). Catalysed by molybdenum cofactor guanylyltransferase: mobA (NWMN_2169).
* 5-Oxoproline <=> L-Glutamate. ATP + 5-Oxoproline + 2 H2O <=> ADP + Orthophosphate + L-Glutamate (R00251, EC 3.5.2.9). Catalysed by 5-oxoprolinase (ATP-hydrolysing) subunit A: NWMN_1506.
* Propanoate <=> Propanoyl-CoA. ATP + Propanoate + CoA <=> AMP + Diphosphate + Propanoyl-CoA (R00925, EC 6.2.1.1). Catalysed by acetyl-CoA synthetase: acs, NWMN_2506.
* Propanoate <=> Propanoyl-CoA. Acetyl-CoA + Propanoate <=> Acetate + Propanoyl-CoA (R00928, EC 2.8.3.1). Catalysed by propionate CoA-transferase: NWMN_0171.
* Propanoate <=> Propanoyl phosphate. ATP + Propanoate <=> ADP + Propanoyl phosphate (R01353, EC 2.7.2.1). Catalysed by acetate kinase: ackA.
* D-Tagatose 6-phosphate <=> D-Tagatose 1,6-bisphosphate. D-Tagatose 6-phosphate + ATP <=> D-Tagatose 1,6-bisphosphate + ADP (R03236, EC 2.7.1.11, 2.7.1.144). Catalysed by 6-phosphofructokinase 1: pfk; tagatose 6-phosphate kinase: lacC (NWMN_2097).
* D-Tagatose 1,6-bisphosphate <=> D-Glyceraldehyde 3-phosphate. D-Tagatose 1,6-bisphosphate <=> Glycerone phosphate + D-Glyceraldehyde 3-phosphate (R01069, EC 4.1.2.40). Catalysed by tagatose 1,6-diphosphate aldolase: lacD (NWMN_2096).
* D-Tagatose 6-phosphate <=> D-Tagatose 1,6-bisphosphate. CTP + D-Tagatose 6-phosphate <=> CDP + D-Tagatose 1,6-bisphosphate (R03237, EC 2.7.1.11). Catalysed by 6-phosphofructokinase 1: pfk.
* D-Tagatose 6-phosphate <=> D-Tagatose 1,6-bisphosphate. UTP + D-Tagatose 6-phosphate <=> UDP + D-Tagatose 1,6-bisphosphate (R03238, EC 2.7.1.11). Catalysed by 6-phosphofructokinase 1: pfk.

This pathway is Metabolic pathways - Staphylococcus aureus subsp. aureus Newman.
KEGG pathway sae01100
